inosine 5'-phosphate degradation in an organism or community that the file does not name
Subsystem of GCA_000018045.1 (dienerlab/2026_strain_course), a genome-scale metabolic model of an organism or community that the file does not name. It holds 28 reactions and 11 genes.

1. Adenosine 5'-monophosphate phosphohydrolase (rxn00132_c0), EC 3.1.3.5
   H2O + AMP → Phosphate + Adenosine  (cytosol)
   Genes: CP000822_1_2057 or CP000822_1_2211 or CP000822_1_2316 or CP000822_1_2848 or CP000822_1_3421 or CP000822_1_4003

2. Adenosine:phosphate alpha-D-ribosyltransferase (rxn01138_c0), EC 2.4.2.1
   Phosphate + Adenosine ⇌ Adenine + Ribose 1-phosphate  (cytosol)
   Genes: CP000822_1_2837 or CP000822_1_325 or CP000822_1_3257

3. Deoxyadenosine:orthophosphate ribosyltransferase (rxn01859_c0), EC 2.4.2.1
   Phosphate + Deoxyadenosine ⇌ Adenine + deoxyribose-1-phosphate  (cytosol)
   Genes: CP000822_1_2837 or CP000822_1_325 or CP000822_1_3257

4. Deoxyguanosine:orthophosphate ribosyltransferase (rxn01446_c0), EC 2.4.2.2, 2.4.2.4
   Phosphate + Deoxyguanosine ⇌ Guanine + deoxyribose-1-phosphate  (cytosol)
   Genes: CP000822_1_2837 or CP000822_1_2839 or CP000822_1_325 or CP000822_1_3257

5. guanosine:phosphate alpha-D-ribosyltransferase (rxn01548_c0), EC 2.4.2.1
   Phosphate + Guanosine ⇌ Ribose 1-phosphate + Guanine  (cytosol)
   Genes: CP000822_1_2837 or CP000822_1_325 or CP000822_1_3257

6. inosine:phosphate alpha-D-ribosyltransferase (rxn01358_c0), EC 2.4.2.1
   Phosphate + Inosine ⇌ Ribose 1-phosphate + HYXN  (cytosol)
   Genes: CP000822_1_2837 or CP000822_1_325 or CP000822_1_3257

7. Deoxyinosine:orthophosphate ribosyltransferase (rxn01985_c0), EC 2.4.2.2, 2.4.2.4
   Phosphate + Deoxyinosine ⇌ HYXN + deoxyribose-1-phosphate  (cytosol)
   Genes: CP000822_1_2837 or CP000822_1_2839 or CP000822_1_325 or CP000822_1_3257

8. deoxyuridine:orthophosphate 2-deoxy-D-ribosyltransferase (rxn01799_c0), EC 2.4.2.2, 2.4.2.4
   Phosphate + Deoxyuridine ⇌ Uracil + deoxyribose-1-phosphate  (cytosol)
   Genes: CP000822_1_2837 or CP000822_1_2839 or CP000822_1_325 or CP000822_1_3257

9. purine-nucleoside:phosphate ribosyltransferase (rxn01684_c0), EC 2.4.2.1
   Phosphate + Nebularine ⇌ Ribose 1-phosphate + Purine  (cytosol)
   Genes: CP000822_1_2837 or CP000822_1_325 or CP000822_1_3257

10. Cytidine-5'-monophosphate phosphohydrolase (rxn00363_c0), EC 3.1.3.5
   H2O + CMP → Phosphate + Cytidine  (cytosol)
   Genes: CP000822_1_2057 or CP000822_1_2211 or CP000822_1_2316 or CP000822_1_2848 or CP000822_1_3421 or CP000822_1_4003

11. Uridine 5'-monophosphate phosphohydrolase (rxn00708_c0), EC 3.1.3.5
   H2O + UMP → Phosphate + Uridine  (cytosol)
   Genes: CP000822_1_2057 or CP000822_1_2211 or CP000822_1_2316 or CP000822_1_2848 or CP000822_1_3421 or CP000822_1_4003

12. Inosine 5'-monophosphate phosphohydrolase (rxn00831_c0), EC 3.1.3.5
   H2O + IMP → Phosphate + Inosine  (cytosol)
   Genes: CP000822_1_2057 or CP000822_1_2211 or CP000822_1_2316 or CP000822_1_2848 or CP000822_1_3421 or CP000822_1_4003

13. IMP:NAD+ oxidoreductase (rxn00834_c0), EC 1.1.1.205
   H2O + NAD + IMP ⇌ H+ + NADH + XMP  (cytosol)
   Genes: CP000822_1_232

14. Xanthosine 5'-phosphate phosphohydrolase (rxn01961_c0), EC 3.1.3.5
   H2O + XMP → Phosphate + Xanthosine  (cytosol)
   Genes: CP000822_1_2057 or CP000822_1_2211 or CP000822_1_2316 or CP000822_1_2848 or CP000822_1_3421 or CP000822_1_4003

15. Xanthosine:orthophosphate ribosyltransferase (rxn01649_c0), EC 2.4.2.1
   Phosphate + Xanthosine → Ribose 1-phosphate + XAN  (cytosol)
   Genes: CP000822_1_2837 or CP000822_1_325 or CP000822_1_3257

16. Guanosine 5'-monophosphate phosphohydrolase (rxn00913_c0), EC 3.1.3.5
   H2O + GMP → Phosphate + Guanosine  (cytosol)
   Genes: CP000822_1_2057 or CP000822_1_2211 or CP000822_1_2316 or CP000822_1_2848 or CP000822_1_3421 or CP000822_1_4003

17. Thymidylate 5'-phosphohydrolase (rxn01145_c0), EC 3.1.3.5
   H2O + dTMP → Phosphate + Thymidine  (cytosol)
   Genes: CP000822_1_2057 or CP000822_1_2211 or CP000822_1_2316 or CP000822_1_2848 or CP000822_1_3421 or CP000822_1_4003

18. 2'-Deoxycytidine 5'-monophosphate phosphohydrolase (rxn01218_c0), EC 3.1.3.5
   H2O + dCMP → Phosphate + Deoxycytidine  (cytosol)
   Genes: CP000822_1_2057 or CP000822_1_2211 or CP000822_1_2316 or CP000822_1_2848 or CP000822_1_3421 or CP000822_1_4003

19. 2'-Deoxyguanosine 5'-monophosphate phosphohydrolase (rxn01445_c0), EC 3.1.3.5
   H2O + dGMP → Phosphate + Deoxyguanosine  (cytosol)
   Genes: CP000822_1_2057 or CP000822_1_2211 or CP000822_1_2316 or CP000822_1_2848 or CP000822_1_3421 or CP000822_1_4003

20. 2'-Deoxyadenosine 5'-monophosphate phosphohydrolase (rxn01507_c0), EC 3.1.3.5
   H2O + dAMP → Phosphate + Deoxyadenosine  (cytosol)
   Genes: CP000822_1_2057 or CP000822_1_2211 or CP000822_1_2316 or CP000822_1_2848 or CP000822_1_3421 or CP000822_1_4003

21. 2'-Deoxyuridine 5'-monophosphate phosphohydrolase (rxn01521_c0), EC 3.1.3.5
   H2O + dUMP → Phosphate + Deoxyuridine  (cytosol)
   Genes: CP000822_1_2057 or CP000822_1_2211 or CP000822_1_2316 or CP000822_1_2848 or CP000822_1_3421 or CP000822_1_4003

22. Nicotinamide ribonucleotide phosphohydrolase (rxn01670_c0), EC 3.1.3.5
   H2O + Nicotinamide ribonucleotide → Phosphate + N-Ribosylnicotinamide  (cytosol)
   Genes: CP000822_1_2057 or CP000822_1_2211 or CP000822_1_2316 or CP000822_1_2848 or CP000822_1_3421 or CP000822_1_4003

23. N-Ribosylnicotinamide:orthophosphate ribosyltransferase (rxn01646_c0), EC 2.4.2.1
   Phosphate + N-Ribosylnicotinamide → H+ + Ribose 1-phosphate + Nicotinamide  (cytosol)
   Genes: CP000822_1_2837 or CP000822_1_325 or CP000822_1_3257

24. Nicotinate D-ribonucleotide phosphohydrolase (rxn02400_c0), EC 3.1.3.5
   H2O + Nicotinate ribonucleotide → Phosphate + Nicotinate D-ribonucleoside  (cytosol)
   Genes: CP000822_1_2057 or CP000822_1_2211 or CP000822_1_2316 or CP000822_1_2848 or CP000822_1_3421 or CP000822_1_4003

25. Nicotinate D-ribonucleoside:orthophosphate ribosyltransferase (rxn01647_c0), EC 2.4.2.1
   Phosphate + Nicotinate D-ribonucleoside → H+ + Ribose 1-phosphate + Niacin  (cytosol)
   Genes: CP000822_1_2837 or CP000822_1_325 or CP000822_1_3257

26. 5'-ribonucleotide phosphohydrolase (rxn05050_c0), EC 3.1.3.5
   H2O + 5'-Ribonucleotide → Phosphate + H+ + Ribonucleoside  (cytosol)
   Genes: CP000822_1_2057 or CP000822_1_2211 or CP000822_1_2316 or CP000822_1_2848 or CP000822_1_3421 or CP000822_1_4003

27. 5'-nucleotidase (dIMP) (rxn09010_c0), EC 3.1.3.5
   H2O + dIMP → Phosphate + Deoxyinosine  (cytosol)
   Genes: CP000822_1_2057 or CP000822_1_2211 or CP000822_1_2316 or CP000822_1_2848 or CP000822_1_3421 or CP000822_1_4003

28. 6-thioinosine 5'-monophosphate:NAD+ oxidoreductase (rxn11768_c0), EC 1.1.1.205
   H2O + NAD + 6-Thioinosine 5'-monophosphate ⇌ H+ + NADH + 6-Thioxanthine 5'-monophosphate  (cytosol)
   Genes: CP000822_1_232